Lactobacillus plantarum strain DSM 20246 (Tjmoutinho/Lactobacillus): Steroid biosynthesis
Organism: Lactiplantibacillus plantarum
4 reactions and 1 gene.
The model file names no subsystems; reactions are grouped by the subsystem or pathway that their identifiers have in BiGG, VMH, KEGG or MetaCyc, so a group may be only a fragment of its pathway.

1. rxn07312, EC 2.1.1.41
   S-Adenosyl-L-methionine + Cycloartenol <-> S-Adenosyl-homocysteine + H+ + 24-Methylenecycloartanol  (cytosol)
   Genes: 1590_._346_._peg_._382

2. S-Adenosyl-L-methionine:zymosterol C-methyltransferase, EC 2.1.1.41
   S-Adenosyl-L-methionine + Zymosterol <-> S-Adenosyl-homocysteine + H+ + Fecosterol  (cytosol)
   Genes: 1590_._346_._peg_._382

3. (S)-2,3-Epoxysqualene mutase (cyclizing, lanosterol-forming), EC 5.4.99.7
   Lanosterol -> Squalene 2,3-oxide  (cytosol)

4. squalene,NADPH:oxygen oxidoreductase (2,3-epoxidizing), EC 1.14.13.132, 1.14.99.7
   H2O + NADP + Squalene 2,3-oxide -> NADPH + O2 + H+ + Supraene  (cytosol)